De Novo Triacylglycerol Biosynthesis TG(18:0/20:0/20:4(5Z,8Z,11Z,14Z)) (SMP0086100, PW087119)

Organism: Caenorhabditis elegans
Category: Metabolic

Reactions
1. NADH + Dihydroxyacetone phosphate + Hydrogen Ion => NAD + Glycerol 3-phosphate; catalyst: Glycerol-3-phosphate dehydrogenase [NAD(+)], cytoplasmic (gpdh-2)
2. Stearoyl-CoA + Glycerol 3-phosphate => Coenzyme A + LPA(18:0/0:0); catalyst: Probable glycerol-3-phosphate acyltransferase, mitochondrial (acl-6)
3. Transport: LPA(18:0/0:0) [Mitochondrial Outer Membrane] => LPA(18:0/0:0) [Endoplasmic Reticulum Membrane]
4. Eicosanoyl-CoA + LPA(18:0/0:0) => Coenzyme A + PA(18:0/20:0); catalyst: Putative 1-acyl-sn-glycerol-3-phosphate acyltransferase acl-1 (acl-1)
5. PA(18:0/20:0) + Water => DG(18:0/20:0/0:0) + Phosphate; catalyst: LiPIN (Mammalian lipodystrophy associated) homolog (lpin-1)
6. Arachidonyl-CoA + DG(18:0/20:0/0:0) => Coenzyme A + TG(18:0/20:0/20:4(5Z,8Z,11Z,14Z))[iso6]; catalyst: O-acyltransferase (mboa-2)

Linked pathways
Glycolysis via Dihydroxyacetone phosphate

Proteins
Probable glycerol-3-phosphate dehydrogenase 2 (gpdh-2, P34517); O-acyltransferase (mboa-2, Q9NCE1); LiPIN (Mammalian lipodystrophy associated) homolog (lpin-1, Q9XXT5); Putative 1-acyl-sn-glycerol-3-phosphate acyltransferase acl-1 (acl-1, Q93841); Probable glycerol-3-phosphate acyltransferase, mitochondrial (acl-6, Q22949)

Metabolites
Arachidonyl-CoA; Coenzyme A; DG(18:0/20:0/0:0); Dihydroxyacetone phosphate; Eicosanoyl-CoA; Glycerol 3-phosphate; Hydrogen Ion; LPA(18:0/0:0); NAD; NADH; PA(18:0/20:0); Phosphate; Stearoyl-CoA; TG(18:0/20:0/20:4(5Z,8Z,11Z,14Z))[iso6]; Water

Description
A triglyceride (TG, triacylglycerol, TAG, or triacylglyceride) is an ester derived from glycerol and three fatty acids. Triglycerides are the main constituents of body fat in humans and other animals, as well as vegetable fat (Wikipedia). De novo biosynthesis of triglycerides is also known as the phosphatidic acid pathway. All membrane-localized enzymes are coloured dark green in the image. First, dihydroxyacetone phosphate (or glycerone phosphate) from glycolysis is used by the cytoplasmic enzyme glycerol-3-phosphate dehydrogenase [NAD(+)] to synthesize sn-glycerol 3-phosphate. Second, the mitochondrial outer membrane enzyme glycerol-3-phosphate acyltransferase esterifies an acyl-group to the sn-1 position of sn-glycerol 3-phosphate to form 1-acyl-sn-glycerol 3-phosphate (lysophosphatidic acid or LPA). The next three steps are localized to the endoplasmic reticulum membrane. The enzyme 1-acyl-sn-glycerol-3-phosphate acyltransferase converts LPA into phosphatidic acid (1,2-diacyl-sn-glycerol 3-phosphate) by esterifying an acyl-group to the sn-2 position of the glycerol backbone. Next, phosphatidate phosphatase catalyzes the conversion of phosphatidic acid into diacylglycerol. Last, the enzyme diacylglycerol O-acyltransferase synthesizes triacylglycerol from diacylglycerol and a fatty acyl-CoA.